Pathway: beta-Alanine metabolism - Pseudomonas solani PSBB082
KEGG pathway psob00410
Organism: Pseudomonas solani PSBB082 (Prokaryotes > Bacteria > other Gammaproteobacteria > Pseudomonas)
Projected from a reference pathway through KEGG orthologs, so not all of it need apply to this organism.
Only part of this genome's gene assignments is listed here.
Class: Metabolism > Metabolism of other amino acids

Reactions
  Propenoyl-CoA <=> 3-Hydroxypropionyl-CoA. 3-Hydroxypropionyl-CoA <=> Propenoyl-CoA + H2O (R03045, EC 4.2.1.17). Catalysed by 3-hydroxyacyl-CoA dehydrogenase / enoyl-CoA hydratase / 3-hydroxybutyryl-CoA epimerase / enoyl-CoA isomerase: fadB (ACSC9U_16380).
  3-Oxopropanoate <=> beta-Alanine. L-Alanine + 3-Oxopropanoate <=> Pyruvate + beta-Alanine (R00907, EC 2.6.1.18). Catalysed by beta-alanine--pyruvate transaminase: ACSC9U_21600.
  L-Aspartate => beta-Alanine. L-Aspartate <=> beta-Alanine + CO2 (R00489, EC 4.1.1.11). Catalysed by aspartate 1-decarboxylase: panD (ACSC9U_30000).
